AGORA2 Salmonella enterica subsp enterica serovar Agona str 48 E 08: Fluorobenzoate degradation
Organism: Salmonella enterica subsp enterica serovar Agona str 48 E 08
3 reactions and 1 gene.

- 3-Fluorocyclohexadiene-cis,cis-1,2-diol-1-carboxylate + NAD+ => 3-Fluorocatechol + CO2 + NADH in the cytosol. 3-fluorocyclohexadiene-cis,cis-1,2-diol-1-carboxylate:NAD+oxidoreductase (decarboxylating), encoded by WP_001112174.1.
- 4-Fluorocyclohexadiene-cis,cis-1,2-diol-1-carboxylate + NAD+ <=> 4-Fluorocatechol + CO2 + NADH in the cytosol. 4-fluorocyclohexadiene-cis,cis-1,2-diol-1-carboxylate:NAD+oxidoreductase (decarboxylating), encoded by WP_001112174.1.
- 5-Fluorocyclohexadiene-cis,cis-1,2-diol-1-carboxylate + NAD+ <=> 4-Fluorocatechol + CO2 + NADH in the cytosol. 5-Fluorocyclohexadiene-cis,cis-1,2-diol-1-carboxylate:NAD+oxidoreductase (decarboxylating), encoded by WP_001112174.1.